Pathway: Biosynthesis of nucleotide sugars - Aeromonas allosaccharophila
KEGG pathway aall01250
Organism: Aeromonas allosaccharophila (Prokaryotes > Bacteria > other Gammaproteobacteria > Aeromonas)
Derived from the reference map by orthology, which does not show that the pathway is active here.
Class: Pathway map

[UDP-MurNAc biosynthesis, Fru-6P => UDP-MurNAc (module M00995, complete in this genome)]
1. D-Fructose 6-phosphate => D-Glucosamine 6-phosphate. L-Glutamine + D-Fructose 6-phosphate <=> L-Glutamate + D-Glucosamine 6-phosphate (R00768, EC 2.6.1.16). Catalysed by glutamine---fructose-6-phosphate transaminase (isomerizing): glmS (I6G90_16010).
2. D-Glucosamine 6-phosphate => alpha-D-Glucosamine 1-phosphate. alpha-D-Glucosamine 1-phosphate <=> D-Glucosamine 6-phosphate (R02060, EC 5.4.2.10). Catalysed by phosphoglucosamine mutase: glmM (I6G90_11790).
3. alpha-D-Glucosamine 1-phosphate => N-Acetyl-alpha-D-glucosamine 1-phosphate. Acetyl-CoA + alpha-D-Glucosamine 1-phosphate <=> CoA + N-Acetyl-alpha-D-glucosamine 1-phosphate (R05332, EC 2.3.1.157). Catalysed by bifunctional UDP-N-acetylglucosamine pyrophosphorylase / glucosamine-1-phosphate N-acetyltransferase: glmU (I6G90_15975).
4. N-Acetyl-alpha-D-glucosamine 1-phosphate => UDP-N-acetyl-alpha-D-glucosamine. UTP + N-Acetyl-alpha-D-glucosamine 1-phosphate <=> Diphosphate + UDP-N-acetyl-alpha-D-glucosamine (R00416, EC 2.7.7.23). Catalysed by bifunctional UDP-N-acetylglucosamine pyrophosphorylase / glucosamine-1-phosphate N-acetyltransferase: glmU.
5. UDP-N-acetyl-alpha-D-glucosamine => UDP-N-acetyl-3-(1-carboxyvinyl)-D-glucosamine. Phosphoenolpyruvate + UDP-N-acetyl-alpha-D-glucosamine <=> UDP-N-acetyl-3-(1-carboxyvinyl)-D-glucosamine + Orthophosphate (R00660, EC 2.5.1.7). Catalysed by UDP-N-acetylglucosamine 1-carboxyvinyltransferase: murA (I6G90_14225).
6. UDP-N-acetyl-3-(1-carboxyvinyl)-D-glucosamine => UDP-N-acetylmuramate. UDP-N-acetylmuramate + NAD+ <=> UDP-N-acetyl-3-(1-carboxyvinyl)-D-glucosamine + NADH + H+ (R03191, EC 1.3.1.98). Catalysed by UDP-N-acetylmuramate dehydrogenase: murB (I6G90_17345). Alternatively: UDP-N-acetylmuramate + NADP+ <=> UDP-N-acetyl-3-(1-carboxyvinyl)-D-glucosamine + NADPH + H+ (R03192, EC 1.3.1.98). Catalysed by UDP-N-acetylmuramate dehydrogenase: murB.

[ADP-LDmanHep biosynthesis, sedoheptulose-7P => ADP-LDmanHep (module M00064, complete in this genome)]
1. Sedoheptulose 7-phosphate <=> D-glycero-beta-D-manno-Heptose 7-phosphate (R05645, EC 5.3.1.28). Catalysed by D-sedoheptulose 7-phosphate isomerase: lpcA (I6G90_09070).
2. D-glycero-beta-D-manno-Heptose 7-phosphate => D-glycero-beta-D-manno-Heptose 1,7-bisphosphate. ATP + D-glycero-beta-D-manno-Heptose 7-phosphate <=> ADP + D-glycero-beta-D-manno-Heptose 1,7-bisphosphate (R05646, EC 2.7.1.167). Catalysed by D-beta-D-heptose 7-phosphate kinase / D-beta-D-heptose 1-phosphate adenosyltransferase: hldE (I6G90_13205).
3. D-glycero-beta-D-manno-Heptose 1,7-bisphosphate => D-glycero-beta-D-manno-Heptose 1-phosphate. D-glycero-beta-D-manno-Heptose 1,7-bisphosphate + H2O <=> D-glycero-beta-D-manno-Heptose 1-phosphate + Orthophosphate (R05647, EC 3.1.3.82). Catalysed by D-glycero-D-manno-heptose 1,7-bisphosphate phosphatase: gmhB (I6G90_17465).
4. D-glycero-beta-D-manno-Heptose 1-phosphate => ADP-D-glycero-beta-D-manno-heptose. ATP + D-glycero-beta-D-manno-Heptose 1-phosphate <=> Diphosphate + ADP-D-glycero-beta-D-manno-heptose (R05644, EC 2.7.7.70). Catalysed by D-beta-D-heptose 7-phosphate kinase / D-beta-D-heptose 1-phosphate adenosyltransferase: hldE.
5. ADP-D-glycero-beta-D-manno-heptose <=> ADP-L-glycero-beta-D-manno-heptose (R05176, EC 5.1.3.20). Catalysed by ADP-L-glycero-D-manno-heptose 6-epimerase: rfaD (I6G90_15420).

[CMP-KDO biosynthesis, ribulose-5P => CMP-KDO (module M00063, complete in this genome)]
1. D-Ribulose 5-phosphate => D-Arabinose 5-phosphate. D-Arabinose 5-phosphate <=> D-Ribulose 5-phosphate (R01530, EC 5.3.1.13). Catalysed by arabinose-5-phosphate isomerase: I6G90_14190.
2. D-Arabinose 5-phosphate => 3-Deoxy-D-manno-octulosonate 8-phosphate. 3-Deoxy-D-manno-octulosonate 8-phosphate + Orthophosphate <=> Phosphoenolpyruvate + D-Arabinose 5-phosphate + H2O (R03254, EC 2.5.1.55). Catalysed by 2-dehydro-3-deoxyphosphooctonate aldolase (KDO 8-P synthase): kdsA (I6G90_10410).
3. 3-Deoxy-D-manno-octulosonate 8-phosphate => 3-Deoxy-D-manno-octulosonate. 3-Deoxy-D-manno-octulosonate 8-phosphate + H2O <=> 3-Deoxy-D-manno-octulosonate + Orthophosphate (R03350, EC 3.1.3.45). Catalysed by 3-deoxy-D-manno-octulosonate 8-phosphate phosphatase (KDO 8-P phosphatase): kdsC (I6G90_14185).
4. 3-Deoxy-D-manno-octulosonate => CMP-3-deoxy-D-manno-octulosonate. CTP + 3-Deoxy-D-manno-octulosonate <=> Diphosphate + CMP-3-deoxy-D-manno-octulosonate (R03351, EC 2.7.7.38). Catalysed by 3-deoxy-manno-octulosonate cytidylyltransferase (CMP-KDO synthetase): kdsB (I6G90_02840).

[UDP-Glc biosynthesis, Glc => UDP-Glc (module M00549, complete in this genome)]
1. alpha-D-Glucose => alpha-D-Glucose 6-phosphate. ATP + alpha-D-Glucose <=> ADP + alpha-D-Glucose 6-phosphate (R01786, EC 2.7.1.2). Catalysed by glucokinase: glk (I6G90_09990). Alternatively: Polyphosphate + alpha-D-Glucose <=> Polyphosphate + alpha-D-Glucose 6-phosphate (R02189, EC 2.7.1.63). Catalysed by polyphosphate glucokinase: I6G90_19655.
2. alpha-D-Glucose 6-phosphate => D-Glucose 1-phosphate. D-Glucose 1-phosphate <=> alpha-D-Glucose 6-phosphate (R00959, EC 5.4.2.2). Catalysed by phosphoglucomutase: I6G90_01985.
3. D-Glucose 1-phosphate => UDP-glucose. UTP + D-Glucose 1-phosphate <=> Diphosphate + UDP-glucose (R00289, EC 2.7.7.9). Catalysed by UTP--glucose-1-phosphate uridylyltransferase: galU (I6G90_19510).

[dTDP-L-Rha biosynthesis, Glc-1P => dTDP-L-Rha (module M00793, complete in this genome)]
1. D-Glucose 1-phosphate => dTDP-glucose. dTTP + D-Glucose 1-phosphate <=> Diphosphate + dTDP-glucose (R02328, EC 2.7.7.24). Catalysed by glucose-1-phosphate thymidylyltransferase: rfbA (I6G90_01150).
2. dTDP-glucose => dTDP-4-oxo-6-deoxy-D-glucose. dTDP-glucose <=> dTDP-4-oxo-6-deoxy-D-glucose + H2O (R06513, EC 4.2.1.46). Catalysed by dTDP-glucose 4,6-dehydratase: rfbB (I6G90_01140).
3. dTDP-4-oxo-6-deoxy-D-glucose <=> dTDP-4-dehydro-beta-L-rhamnose (R06514, EC 5.1.3.13). Catalysed by dTDP-4-dehydrorhamnose 3,5-epimerase: rfbC (I6G90_01155).
4. dTDP-4-dehydro-beta-L-rhamnose => dTDP-L-rhamnose. dTDP-L-rhamnose + NADP+ <=> dTDP-4-dehydro-beta-L-rhamnose + NADPH + H+ (R02777, EC 1.1.1.133). Catalysed by dTDP-4-dehydrorhamnose reductase: rfbD (I6G90_01145).

[UDP-MurNAc biosynthesis, anhMurNAc => UDP-MurNAc (module M00996, complete in this genome)]
1. 1,6-Anhydro-N-acetyl-beta-muramate => N-Acetylmuramic acid 6-phosphate. ATP + 1,6-Anhydro-N-acetyl-beta-muramate + H2O <=> ADP + N-Acetylmuramic acid 6-phosphate (R12755, EC 2.7.1.170). Catalysed by anhydro-N-acetylmuramic acid kinase: I6G90_21190.
2. N-Acetylmuramic acid 6-phosphate => N-Acetylmuramate. N-Acetylmuramic acid 6-phosphate + H2O <=> N-Acetylmuramate + Orthophosphate (R11785, EC 3.1.3.105). Catalysed by N-acetyl-D-muramate 6-phosphate phosphatase: I6G90_04655.
3. N-Acetylmuramate => N-Acetylmuramic acid alpha-1-phosphate. N-Acetylmuramate + ATP <=> N-Acetylmuramic acid alpha-1-phosphate + ADP (R11024, EC 2.7.1.221). Catalysed by N-acetylmuramate 1-kinase: I6G90_19785.
4. N-Acetylmuramic acid alpha-1-phosphate => UDP-N-acetylmuramate. N-Acetylmuramic acid alpha-1-phosphate + UTP <=> UDP-N-acetylmuramate + Diphosphate (R11025, EC 2.7.7.99). Catalysed by N-acetyl-alpha-D-muramate 1-phosphate uridylyltransferase: I6G90_19790.

[UDP-Gal biosynthesis, Gal => UDP-Gal (module M00554, complete in this genome)]
1. alpha-D-Galactose => alpha-D-Galactose 1-phosphate. ATP + alpha-D-Galactose <=> ADP + alpha-D-Galactose 1-phosphate (R01092, EC 2.7.1.6). Catalysed by galactokinase: galK (I6G90_15205).
2. alpha-D-Galactose 1-phosphate => UDP-alpha-D-galactose. UDP-glucose + alpha-D-Galactose 1-phosphate <=> D-Glucose 1-phosphate + UDP-alpha-D-galactose (R00955, EC 2.7.7.12). Catalysed by UDPglucose--hexose-1-phosphate uridylyltransferase: I6G90_15200.

[UDP-GlcA/GalA biosynthesis, UDP-Glc => UDP-GlcA => UDP-GalA (module M00999, complete in this genome)]
1. UDP-glucose => UDP-glucuronate. UDP-glucose + H2O + 2 NAD+ <=> UDP-glucuronate + 2 NADH + 2 H+ (R00286, EC 1.1.1.22). Catalysed by UDPglucose 6-dehydrogenase: I6G90_19960.
2. UDP-glucuronate <=> UDP-D-galacturonate (R01385, EC 5.1.3.6). Catalysed by UDP-glucuronate 4-epimerase: I6G90_19955.

[UDP-ManNAcA biosynthesis, UDP-GlcNAc => UDP-ManNAcA (module M01014, complete in this genome)]
1. UDP-N-acetyl-alpha-D-glucosamine <=> UDP-N-acetyl-D-mannosamine (R00420, EC 5.1.3.14). Catalysed by UDP-N-acetylglucosamine 2-epimerase (non-hydrolysing): wecB (I6G90_07440).
2. UDP-N-acetyl-D-mannosamine => UDP-N-acetyl-D-mannosaminouronate. UDP-N-acetyl-D-mannosamine + 2 NAD+ + H2O <=> UDP-N-acetyl-D-mannosaminouronate + 2 NADH + 2 H+ (R03317, EC 1.1.1.336). Catalysed by UDP-N-acetyl-D-mannosaminuronic acid dehydrogenase: wecC (I6G90_07435).

[GDP-DDmanHep biosynthesis, sedoheptulose-7P => GDP-DDmanHep (module M01028, partly present)]
1. Sedoheptulose 7-phosphate <=> D-glycero-alpha-D-manno-Heptose 7-phosphate (R09769, EC 5.3.1.28). Catalysed by D-sedoheptulose 7-phosphate isomerase: lpcA.
2. D-glycero-alpha-D-manno-Heptose 7-phosphate => D-glycero-alpha-D-manno-Heptose 1,7-bisphosphate. Reaction R09770. No gene is listed for this step.
3. D-glycero-alpha-D-manno-Heptose 1,7-bisphosphate => D-glycero-alpha-D-manno-Heptose 1-phosphate. D-glycero-alpha-D-manno-Heptose 1,7-bisphosphate + H2O <=> D-glycero-alpha-D-manno-Heptose 1-phosphate + Orthophosphate (R09771, EC 3.1.3.83). Catalysed by D-glycero-D-manno-heptose 1,7-bisphosphate phosphatase: gmhB.
4. D-glycero-alpha-D-manno-Heptose 1-phosphate => GDP-D-glycero-alpha-D-manno-heptose. Reaction R09772. No gene is listed for this step.

[Further reactions]
UDP-N-acetyl-alpha-D-glucosamine => UDP-2-acetamido-2,6-dideoxy-beta-L-arabino-hexos-4-ulose. UDP-N-acetyl-alpha-D-glucosamine <=> UDP-2-acetamido-2,6-dideoxy-beta-L-arabino-hexos-4-ulose + H2O (R09697, EC 4.2.1.115). Catalysed by UDP-N-acetylglucosamine 4,6-dehydratase: pseB (I6G90_07870).
Pseudaminic acid => CMP-pseudaminic acid. Pseudaminic acid + CTP <=> CMP-pseudaminic acid + Diphosphate (R09843, EC 2.7.7.81). Catalysed by pseudaminic acid cytidylyltransferase: pseF (I6G90_07880).
D-Fructose 6-phosphate <=> D-Mannose 6-phosphate. D-Mannose 6-phosphate <=> D-Fructose 6-phosphate (R00772, EC 5.3.1.8). Catalysed by mannose-6-phosphate isomerase: manA (I6G90_08380).
UDP-glucose <=> UDP-alpha-D-galactose (R00291, EC 5.1.3.2). Catalysed by UDP-glucose 4-epimerase: galE (I6G90_12265), galE (I6G90_15195).
D-Glucose 1-phosphate => ADP-glucose. ATP + D-Glucose 1-phosphate <=> Diphosphate + ADP-glucose (R00948, EC 2.7.7.27). Catalysed by glucose-1-phosphate adenylyltransferase: glgC (I6G90_06915), glgC (I6G90_08140), glgC (I6G90_18280).
alpha-D-Glucose 6-phosphate <=> D-Fructose 6-phosphate (R13199, EC 5.3.1.9). Catalysed by glucose-6-phosphate isomerase: pgi (I6G90_16430).
N-Acetyl-D-glucosamine => N-Acetyl-alpha-D-glucosamine 1-phosphate. N-Acetyl-D-glucosamine + ATP <=> N-Acetyl-alpha-D-glucosamine 1-phosphate + ADP (R08968, EC 2.7.1.162, 2.7.1.-). Catalysed by N-acetylmuramate 1-kinase: I6G90_19785.
D-Fructose => D-Fructose 6-phosphate. ATP + D-Fructose <=> ADP + D-Fructose 6-phosphate (R00760, EC 2.7.1.4). Catalysed by fructokinase: I6G90_01315, I6G90_20275.

[Modules complete in this genome]
CMP-KDO biosynthesis, ribulose-5P => CMP-KDO (M00063)
ADP-LDmanHep biosynthesis, sedoheptulose-7P => ADP-LDmanHep (M00064)
UDP-Glc biosynthesis, Glc => UDP-Glc (M00549)
UDP-Gal biosynthesis, Gal => UDP-Gal (M00554)
dTDP-L-Rha biosynthesis, Glc-1P => dTDP-L-Rha (M00793)
UDP-GlcNAc biosynthesis, prokaryotes, Fru-6P => UDP-GlcNAc (M00909)
UDP-MurNAc biosynthesis, Fru-6P => UDP-MurNAc (M00995)
UDP-GlcA/GalA biosynthesis, UDP-Glc => UDP-GlcA => UDP-GalA (M00999)
UDP-ManNAcA biosynthesis, UDP-GlcNAc => UDP-ManNAcA (M01014)
UDP-MurNAc biosynthesis, anhMurNAc => UDP-MurNAc (M00996)
